Starch and sucrose metabolism in an organism or community that the file does not name
Subsystem of BC03LN_50 (blhansen/GEM_method_review), a genome-scale metabolic model of an organism or community that the file does not name. It holds 11 reactions and 19 genes.
The model file names no subsystems; reactions are grouped by the subsystem or pathway that their identifiers have in BiGG, VMH, KEGG or MetaCyc, so a group may be only a fragment of its pathway.

- 8 H2O + starch, structure 1 (1,6-{7[1,4-Glc], 4[1,4-Glc]}) -> 8 D-glucopyranose + starch, structure 2 (1,6-{2[1,4-Glc], [1,4-Glc]}) in the extracellular space. alpha-amylase, extracellular (strch1 -> strch2), encoded by HGNC:478 or HGNC:476 or HGNC:474 or HGNC:475 or HGNC:474 or HGNC:477.
- H2O + starch, structure 2 (1,6-{2[1,4-Glc], [1,4-Glc]}) -> D-glucopyranose + maltose in the extracellular space. oligo-1,6-glucosidase (strch2 ->strch3), extracellular, encoded by HGNC:10856.
- H2O + maltose -> 2 D-glucopyranose in the extracellular space. alpha-glucosidase, extracellular (EC 3.2.1.20), encoded by HGNC:7043.
- glycogen, structure 2 (glycogenin-1,6-{7[1,4-Glc], 4[1,4-Glc]}) + 8 H2O -> 8 D-glucopyranose + glycogen, structure 4 (glycogenin-1,6-{2[1,4-Glc], [1,4-Glc]}) in the extracellular space. alpha-amylase, extracellular (glygn2 -> glygn4), encoded by HGNC:478 or HGNC:476 or HGNC:474 or HGNC:475 or HGNC:474 or HGNC:477.
- H2O + UDP-D-glucose(2-) -> alpha-D-glucose 1-phosphate(2-) + 2 H+ + UMP(2-) in the cytoplasm. UDPglucose pyrophosphohydrolase (EC 3.6.1.45, 3.6.1.8, 3.6.1.9), encoded by HGNC:3356 or HGNC:3357 or HGNC:3358.
- Tyr-194 of apo-glycogenin protein (primer for glycogen synthesis) + 8 UDP-D-glucose(2-) -> primed glycogenin (glycogenin-8[1,4-Glc]) + 8 H+ + 8 UDP(3-) in the cytoplasm. glycogenin self-glucosylation, encoded by (HGNC:4699 and HGNC:4706) or (HGNC:4699 and HGNC:4707) or (HGNC:4700 and HGNC:4706) or (HGNC:4700 and HGNC:4707).
- primed glycogenin (glycogenin-8[1,4-Glc]) + 3 UDP-D-glucose(2-) -> glycogen, structure 1 (glycogenin-11[1,4-Glc]) + 3 H+ + 3 UDP(3-) in the cytoplasm. glycogen synthase (ggn -> glygn1), encoded by (HGNC:4699 and HGNC:4706) or (HGNC:4699 and HGNC:4707) or (HGNC:4700 and HGNC:4706) or (HGNC:4700 and HGNC:4707).
- glycogen, structure 1 (glycogenin-11[1,4-Glc]) -> glycogen, structure 2 (glycogenin-1,6-{7[1,4-Glc], 4[1,4-Glc]}) in the cytoplasm. 1,4-alpha-glucan branching enzyme (glygn1 -> glygn2), encoded by HGNC:4180.
- glycogen, structure 2 (glycogenin-1,6-{7[1,4-Glc], 4[1,4-Glc]}) + 3 phosphate -> phosphorylase-limit dextrin (glycogenin-1,6{4[1,4-Glc], 4[1,4-Glc]}) + 3 alpha-D-glucose 1-phosphate(2-) in the cytoplasm. glycogen phosphorylase (glygn2 -> dxtrn), encoded by HGNC:9723 or HGNC:9725 or HGNC:9726.
- phosphorylase-limit dextrin (glycogenin-1,6{4[1,4-Glc], 4[1,4-Glc]}) + H2O -> D-glucopyranose + glycogen, structure 3 (glycogenin-7[1,4-Glc]) in the cytoplasm. glycogen debranching enzyme, encoded by HGNC:321.
- glycogen, structure 3 (glycogenin-7[1,4-Glc]) + 7 H2O -> Tyr-194 of apo-glycogenin protein (primer for glycogen synthesis) + 7 D-glucopyranose in the cytoplasm. glycogen phosphorylase (amyls -> glc-D), encoded by HGNC:9723 or HGNC:9725 or HGNC:9726.